Glutamate metabolism in Clostridium botulinum E3 str Alaska E43
Subsystem of AGORA2 Clostridium botulinum E3 str Alaska E43, a genome-scale metabolic model of Clostridium botulinum E3 str Alaska E43, version 2.01. It holds 9 reactions and 19 genes.

1. D-Glutamate hydro-lyase (cyclizing)
   D-Glutamate <-> 5-Oxo-D-proline + H2O  (cytosol)
   Genes: CLH_RS13910

2. glutamate racemase, EC 5.1.1.3
   D-Glutamate <-> L-glutamate  (cytosol)
   Genes: 508767.5.47.peg

3. L-Alanine Transaminase, EC 2.6.1.2
   2-Oxoglutarate + L-alanine <-> L-glutamate + Pyruvate  (cytosol)

4. ATP:L-glutamate 1-phosphotransferase
   ATP + L-glutamate + H+ <-> ADP + L-Glutamyl 1-phosphate  (cytosol)
   Genes: CLH_RS13535 or WP_003373269.1

5. Glutamine Synthetase, EC 6.3.1.2
   ATP + L-glutamate + Ammonium -> ADP + L-glutamine + H+ + phosphate  (cytosol)
   Genes: 508767.5.46_20.peg or 508767.5.910_18.peg

6. L-Glutamate:NADP+ oxidoreductase (transaminating), EC 1.4.1.13
   2 L-glutamate + NADP+ <-> 2-Oxoglutarate + L-glutamine + H+ + NADPH  (cytosol)
   Genes: (CLH_RS13470 or CLH_RS03015 or CLH_RS04750 or CLH_RS14235) and (CLH_RS07980 or CLH_RS04755)

7. glutamate dehydrogenase (NADP), EC 1.4.1.4
   L-glutamate + H2O + NADP+ <-> 2-Oxoglutarate + H+ + NADPH + Ammonium  (cytosol)
   Genes: 508767.5.674_8.peg

8. glutamate synthase (NADH2), EC 1.4.1.13
   2-Oxoglutarate + L-glutamine + H+ + NADH -> 2 L-glutamate + NAD+  (cytosol)
   Genes: 508767.5.2713_1.peg or 508767.5.2867_1.peg or 508767.5.912_1.peg or 508767.5.913_2.peg

9. Glutamate Decarboxylase, EC 4.1.1.15
   L-glutamate + H+ -> 4-Aminobutanoate + CO2  (cytosol)
   Genes: WP_012451323.1 or CLH_RS04560

Genes: CLH_RS13535, WP_003373269.1, 508767.5.46_20.peg, 508767.5.910_18.peg, WP_012451323.1, CLH_RS04560, 508767.5.674_8.peg, CLH_RS13910, CLH_RS13470, CLH_RS03015, CLH_RS04750, CLH_RS14235, CLH_RS07980, CLH_RS04755, 508767.5.47.peg, 508767.5.2713_1.peg, 508767.5.2867_1.peg, 508767.5.912_1.peg, 508767.5.913_2.peg